One subsystem of Psychrobacter_sp__A1_bc48__testmultiplegenomes_RAST_fbamodel_SEED_model (TheMEMOLab/SalmonMicrobialGenomeAtlas_SMGA), a genome-scale metabolic model of Psychrobacter sp.: 12 reactions and 13 genes.
The model file names no subsystems; reactions are grouped by the subsystem or pathway that their identifiers have in BiGG, VMH, KEGG or MetaCyc, so a group may be only a fragment of its pathway.

1. chorismate:L-glutamine aminotransferase, EC 2.6.1.85
   L-Glutamine + Chorismate <=> L-Glutamate + ADC  (cytosol_0)
   Genes: Psychrobacter_sp._A1_bc48__testmultiplegenomes.RAST.CDS.1649 or Psychrobacter_sp._A1_bc48__testmultiplegenomes.RAST.CDS.2971

2. 7,8-dihydropteroate:L-glutamate ligase (ADP-forming), EC 6.3.2.12, 6.3.2.17
   ATP + L-Glutamate + Dihydropteroate => ADP + Phosphate + H+ + Dihydrofolate  (cytosol_0)
   Genes: Psychrobacter_sp._A1_bc48__testmultiplegenomes.RAST.CDS.822 and Psychrobacter_sp._A1_bc48__testmultiplegenomes.RAST.CDS.822

3. 4-amino-4-deoxychorismate pyruvate-lyase, EC 4.1.3.38
   ADC => Pyruvate + H+ + ABEE  (cytosol_0)
   Genes: Psychrobacter_sp._A1_bc48__testmultiplegenomes.RAST.CDS.427

4. 2 amino 4 hydroxy 6 hydroxymethyl 7 8 dihydropteridine diphosphate 4 aminobenzoate 2 amino 4 hydroxydihydropteridine 6 methenyltransferase, EC 2.5.1.15
   ABEE + 2-Amino-4-hydroxy-6-hydroxymethyl-7-8-dihydropteridinediphosphate => PPi + H+ + Dihydropteroate  (cytosol_0)
   Genes: Psychrobacter_sp._A1_bc48__testmultiplegenomes.RAST.CDS.2763 or Psychrobacter_sp._A1_bc48__testmultiplegenomes.RAST.CDS.391

5. 2 amino 4 hydroxy 6 hydroxymethyl 7 8 dihydropteridine 4 aminobenzoate 2 amino 4 hydroxydihydropteridine 6 methenyltransferase, EC 2.5.1.15
   ABEE + 6-hydroxymethyl dihydropterin <=> H2O + Dihydropteroate  (cytosol_0)
   Genes: Psychrobacter_sp._A1_bc48__testmultiplegenomes.RAST.CDS.2763 or Psychrobacter_sp._A1_bc48__testmultiplegenomes.RAST.CDS.391

6. GTP 8 9 hydrolase, EC 3.5.4.16
   H2O + GTP => Formamidopyrimidine nucleoside triphosphate  (cytosol_0)
   Genes: Psychrobacter_sp._A1_bc48__testmultiplegenomes.RAST.CDS.1667

7. formamidopyrimidine nucleoside triphosphate amidohydrolase, EC 3.5.4.16
   H2O + Formamidopyrimidine nucleoside triphosphate <=> Formate + H+ + 2,5-Diaminopyrimidine nucleoside triphosphate  (cytosol_0)
   Genes: Psychrobacter_sp._A1_bc48__testmultiplegenomes.RAST.CDS.1667

8. 2 5 Diaminopyrimidine nucleoside triphosphate mutase, EC 3.5.4.16
   2,5-Diaminopyrimidine nucleoside triphosphate <=> 2,5-Diamino-6-(5'-triphosphoryl-3',4'-trihydroxy-2'-oxopentyl)- amino-4-oxopyrimidine  (cytosol_0)
   Genes: Psychrobacter_sp._A1_bc48__testmultiplegenomes.RAST.CDS.1667

9. 2 Amino 4 hydroxy 6 erythro 1 2 3 trihydroxypropyl dihydropteridine triphosphate hydrolase, EC 3.5.4.16
   2,5-Diamino-6-(5'-triphosphoryl-3',4'-trihydroxy-2'-oxopentyl)- amino-4-oxopyrimidine => H2O + 7,8-Dihydroneopterin 3'-triphosphate  (cytosol_0)
   Genes: Psychrobacter_sp._A1_bc48__testmultiplegenomes.RAST.CDS.2080 or Psychrobacter_sp._A1_bc48__testmultiplegenomes.RAST.CDS.1667

10. 2 Amino 4 hydroxy 6 erythro 1 2 3 trihydroxypropyl dihydropteridine triphosphate phosphohydrolase alkaline optimum, EC 3.1.3.1
   3 H2O + 7,8-Dihydroneopterin 3'-triphosphate => 3 Phosphate + 3 H+ + Dihydroneopterin  (cytosol_0)
   Genes: (Psychrobacter_sp._A1_bc48__testmultiplegenomes.RAST.CDS.107 or Psychrobacter_sp._A1_bc48__testmultiplegenomes.RAST.CDS.1115) or (Psychrobacter_sp._A1_bc48__testmultiplegenomes.RAST.CDS.2349 or Psychrobacter_sp._A1_bc48__testmultiplegenomes.RAST.CDS.1059)

11. 2 amino 4 hydroxy 6 D erythro 1 2 3 trihydroxypropyl 7 8 dihydropteridine glycolaldehyde lyase, EC 4.1.2.25
   Dihydroneopterin <=> Glycolaldehyde + 6-hydroxymethyl dihydropterin  (cytosol_0)
   Genes: Psychrobacter_sp._A1_bc48__testmultiplegenomes.RAST.CDS.1959

12. ATP 2 amino 4 hydroxy 6 hydroxymethyl 7 8 dihydropteridine 6 pyrophosphotransferase, EC 2.7.6.3
   ATP + 6-hydroxymethyl dihydropterin => AMP + H+ + 2-Amino-4-hydroxy-6-hydroxymethyl-7-8-dihydropteridinediphosphate  (cytosol_0)
   Genes: Psychrobacter_sp._A1_bc48__testmultiplegenomes.RAST.CDS.391

Subsystem: Folate biosynthesis